One subsystem of AGORA2 Helicobacter pylori GAMchJs117Ai, a genome-scale metabolic model of Helicobacter pylori GAMchJs117Ai, version 2.01: 124 reactions and 103 genes.
Reactions are grouped by the subsystem they have in other AGORA2 strains.

reaction | equation | compartment | EC | gene rule | PMID
Demand for ATP, Cytosolic | ATP + H2O -> ADP + H+ + phosphate | cytoplasm | - | - | -
DNA replication | -> DNA replication | cytoplasm | - | unknown genes and (WP_001974755.1 or HMPREF1433_RS01110 or HMPREF1433_RS02180) and HMPREF1433_RS05215 and unknown gene and HMPREF1433_RS01295 and HMPREF1433_RS07515 and unknown gene and (WP_001927381.1 or HMPREF1433_RS04805) and unknown gene and HMPREF1433_RS06080 and HMPREF1433_RS00010 and HMPREF1433_RS07310 and (WP_001975012.1 or HMPREF1433_RS03110) and unknown genes and HMPREF1433_RS04800 and (WP_001975091.1 or HMPREF1433_RS03405) and unknown genes | -
Protein biosynthesis | -> Protein biosynthesis | cytoplasm | - | HMPREF1433_RS03725 and HMPREF1433_RS05585 and HMPREF1433_RS04110 and HMPREF1433_RS02810 and HMPREF1433_RS05550 and HMPREF1433_RS05195 and HMPREF1433_RS04390 and HMPREF1433_RS05535 and HMPREF1433_RS05530 and HMPREF1433_RS02160 and HMPREF1433_RS05725 and HMPREF1433_RS03450 and HMPREF1433_RS05750 and HMPREF1433_RS02355 and HMPREF1433_RS05470 and (WP_001974529.1 or HMPREF1433_RS01245) and HMPREF1433_RS04640 and HMPREF1433_RS06010 and HMPREF1433_RS05595 and HMPREF1433_RS03775 and HMPREF1433_RS05465 and HMPREF1433_RS05220 and HMPREF1433_RS05960 and HMPREF1433_RS05505 and HMPREF1433_RS03210 and unknown gene and HMPREF1433_RS04895 and unknown gene and HMPREF1433_RS05560 and HMPREF1433_RS03470 and HMPREF1433_RS02385 and HMPREF1433_RS00605 and HMPREF1433_RS05705 and HMPREF1433_RS05500 and HMPREF1433_RS01805 and HMPREF1433_RS02145 and HMPREF1433_RS04755 and HMPREF1433_RS06185 and HMPREF1433_RS05700 and (HMPREF1433_RS01655 or WP_001974618.1) and HMPREF1433_RS05210 and HMPREF1433_RS07235 and HMPREF1433_RS04855 and HMPREF1433_RS05525 and HMPREF1433_RS05570 and HMPREF1433_RS05580 and unknown gene and HMPREF1433_RS05540 and HMPREF1433_RS05480 and HMPREF1433_RS01880 and HMPREF1433_RS05515 and HMPREF1433_RS00600 and HMPREF1433_RS05510 and HMPREF1433_RS03480 and HMPREF1433_RS07230 and HMPREF1433_RS02775 and HMPREF1433_RS05455 and HMPREF1433_RS02150 and HMPREF1433_RS05260 and HMPREF1433_RS07155 and HMPREF1433_RS05555 and HMPREF1433_RS00020 and HMPREF1433_RS05590 and HMPREF1433_RS07060 and HMPREF1433_RS05715 and HMPREF1433_RS04945 and HMPREF1433_RS06635 and HMPREF1433_RS07395 and HMPREF1433_RS05575 and HMPREF1433_RS05475 and HMPREF1433_RS05565 and HMPREF1433_RS06410 and HMPREF1433_RS02350 and HMPREF1433_RS05545 and HMPREF1433_RS03710 and HMPREF1433_RS05720 and HMPREF1433_RS05520 | -
RNA transcription | -> RNA transcription | cytoplasm | - | unknown gene and HMPREF1433_RS06355 and unknown gene and HMPREF1433_RS03455 and unknown gene and HMPREF1433_RS05710 and (WP_001942238.1 or HMPREF1433_RS06015) and unknown gene and HMPREF1433_RS00140 and HMPREF1433_RS05460 and (WP_025449901.1 or HMPREF1433_RS03230) and HMPREF1433_RS05710 and (HMPREF1433_RS02330 or WP_025449880.1) | -
Boundary reactions, cytoplasm, leaves the system: 4-Hydroxy-benzyl alcohol; 5-deoxyribose; 5-Methylthio-D-ribose; S-Adenosyl-4-methylthio-2-oxobutanoate; Sodium; Biotin; 5-Deoxyadenosine; L-homocysteine; KDO(2)-lipid IV(A) with laurate.
Boundary reactions, cytoplasm, both ways: 4,5-dihydroxy-2,3-pentanedione; Produced biomass; Sulfur.
Boundary reactions, extracellular, both ways: 7-Aminoclonazepam; chenodeoxycholate; Acetate; Acetoacetate; Adenosylcobalamin; 2-Oxoglutarate; L-alanine; L-alanyl-L-aspartate; L-alanyl-L-glutamine; L-alanyl-L-glutamate; L-alanylglycine; L-alanyl-L-histidine; L-alanyl-L-leucine; L-alanyl-L-threonine; 7-Amino Nitrozepam; L-arginine; L-asparagine; L-aspartate; Biotin; Butyrate; benzoate; Benzamide; calcium(2+); L-cysteinylglycine; Chloramphenicol; Cholate; Chloride; Carbon dioxide; Co2+; Cu2+; L-cysteine; Clonazepam; deoxycholic acid; glycochenodeoxycholate; Fe2+; Fe3+; Folate; Fumarate; D-Galactose; glycocholate; D-glucose; D-gluconate; L-glutamine; L-glutamate; Glycine; Glycyl-L-asparagine; Glycyl-L-aspartate; glycine betaine; Glycerol; Gly-Cys; Glycyl-L-glutamine; Glycyl-L-glutamate; Glycylleucine; Glycyl-L-methionine; Glycylphenylalanine; Glycylproline; Glycyl-L-tyrosine; proton; Water; Hydrogen sulfide; L-histidine; Hypoxanthine; L-isoleucine; potassium; L-lactate; L-leucine; L-lysine; L-malate; D-Methionine; L-methionine; L-methionyl-L-alanine; L-methionine-R-sulfoxide; L-Methionine Sulfoxide; magnesium; Mn2+; Menaquinone 8; Sodium; Nicotinamide; Nitrosochloramphenicol; Ammonium; nickel; Nitrite; Nitrazepam, Benzalin, Neozepam; O2; L-phenylalanine; Protoheme; hydrogenphosphate; Pimelate; (R)-Pantothenate; Diphosphate; L-proline; Putrescine; Pyridoxine; Pyruvate; Riboflavin; L-serine; sulfate; Spermidine; Succinate; Taurine; taurocholate; taurochenodeoxycholate; Taurodeoxycholic acid; Thiamin; Thymidine; Urea; L-valine; Zinc.

Subsystem: Exchange/demand reaction